model (SysBioChalmers/EnzymeConstrained_humanModels): Transport reactions (part 7 of 14)
Organism: Homo sapiens
2653 reactions and 556 genes.

1039. HMR_5092
   isoleucine [cytosol] ⇌ isoleucine [extracellular]
   Genes: SLC7A2 or SLC7A8 or SLC7A5 or SLC36A1 or SLC7A1 or SLC43A1 or SLC7A7 or SLC7A3 or SLC43A2 or SLC3A2
   Evidence: PMID 12930836, 16288981, 911815, 10049700, 10574970, 11389679, 11557028, 11564694, 12824232, 14574404

1040. HMR_5316
   isoleucine [extracellular] + Na+ [extracellular] → isoleucine [cytosol] + Na+ [cytosol]
   Genes: SLC6A15 or SLC6A19 or SLC6A14
   Evidence: PMID 12930836, 17322374

1041. HMR_5511
   isoleucine [cytosol] + serine [extracellular] ⇌ isoleucine [extracellular] + serine [cytosol]
   Genes: SLC7A5
   Evidence: PMID 14770309, 14770310

1042. HMR_5532
   isoleucine [cytosol] + tryptophan [extracellular] ⇌ isoleucine [extracellular] + tryptophan [cytosol]
   Genes: SLC7A5 or ABCA1
   Evidence: PMID 14770309, 14770310

1043. HMR_5541
   isoleucine [cytosol] + phenylalanine [extracellular] ⇌ isoleucine [extracellular] + phenylalanine [cytosol]
   Genes: SLC7A5 or ABCA1
   Evidence: PMID 14770309, 14770310

1044. HMR_5549
   isoleucine [cytosol] + tyrosine [extracellular] ⇌ isoleucine [extracellular] + tyrosine [cytosol]
   Genes: SLC7A5
   Evidence: PMID 14770309, 14770310

1045. HMR_5562
   isoleucine [cytosol] + leucine [extracellular] ⇌ isoleucine [extracellular] + leucine [cytosol]
   Genes: SLC7A5
   Evidence: PMID 14770309, 14770310

1046. HMR_5567
   isoleucine [cytosol] + proline [extracellular] ⇌ isoleucine [extracellular] + proline [cytosol]
   Genes: SLC7A5
   Evidence: PMID 14770309, 14770310

1047. HMR_5574
   isoleucine [cytosol] + valine [extracellular] ⇌ isoleucine [extracellular] + valine [cytosol]
   Genes: SLC7A5
   Evidence: PMID 14770309, 14770310

1048. HMR_5576
   isoleucine [cytosol] + threonine [extracellular] ⇌ isoleucine [extracellular] + threonine [cytosol]
   Genes: SLC7A5
   Evidence: PMID 14770309, 14770310

1049. HMR_5815
   isoleucine [extracellular] + Na+ [extracellular] + serine [cytosol] → isoleucine [cytosol] + Na+ [cytosol] + serine [extracellular]
   Genes: SLC7A6
   Evidence: PMID 14770309, 14770310

1050. HMR_5646
   isoleucine [cytosol] + Na+ [extracellular] + serine [extracellular] → isoleucine [extracellular] + Na+ [cytosol] + serine [cytosol]
   Genes: SLC7A6 or SLC7A5
   Evidence: PMID 14770309, 14770310

1051. HMR_5816
   isoleucine [extracellular] + methionine [cytosol] + Na+ [extracellular] → isoleucine [cytosol] + methionine [extracellular] + Na+ [cytosol]
   Genes: SLC7A6
   Evidence: PMID 14770309, 14770310

1052. HMR_5661
   isoleucine [cytosol] + methionine [extracellular] + Na+ [extracellular] → isoleucine [extracellular] + methionine [cytosol] + Na+ [cytosol]
   Genes: SLC7A6 or SLC7A5
   Evidence: PMID 14770309, 14770310

1053. HMR_5817
   isoleucine [extracellular] + Na+ [extracellular] + tryptophan [cytosol] → isoleucine [cytosol] + Na+ [cytosol] + tryptophan [extracellular]
   Genes: SLC7A6
   Evidence: PMID 14770309, 14770310

1054. HMR_5676
   isoleucine [cytosol] + Na+ [extracellular] + tryptophan [extracellular] → isoleucine [extracellular] + Na+ [cytosol] + tryptophan [cytosol]
   Genes: SLC7A6 or SLC7A5
   Evidence: PMID 14770309, 14770310

1055. HMR_5818
   isoleucine [extracellular] + Na+ [extracellular] + phenylalanine [cytosol] → isoleucine [cytosol] + Na+ [cytosol] + phenylalanine [extracellular]
   Genes: SLC7A6
   Evidence: PMID 14770309, 14770310

1056. HMR_5691
   isoleucine [cytosol] + Na+ [extracellular] + phenylalanine [extracellular] → isoleucine [extracellular] + Na+ [cytosol] + phenylalanine [cytosol]
   Genes: SLC7A6
   Evidence: PMID 14770309, 14770310

1057. HMR_5819
   isoleucine [extracellular] + Na+ [extracellular] + tyrosine [cytosol] → isoleucine [cytosol] + Na+ [cytosol] + tyrosine [extracellular]
   Genes: SLC7A6
   Evidence: PMID 14770309, 14770310

1058. HMR_5706
   isoleucine [cytosol] + Na+ [extracellular] + tyrosine [extracellular] → isoleucine [extracellular] + Na+ [cytosol] + tyrosine [cytosol]
   Genes: SLC7A6
   Evidence: PMID 14770309, 14770310

1059. HMR_5821
   isoleucine [extracellular] + leucine [cytosol] + Na+ [extracellular] → isoleucine [cytosol] + leucine [extracellular] + Na+ [cytosol]
   Genes: SLC7A6
   Evidence: PMID 14770309, 14770310

1060. HMR_5736
   isoleucine [cytosol] + leucine [extracellular] + Na+ [extracellular] → isoleucine [extracellular] + leucine [cytosol] + Na+ [cytosol]
   Genes: SLC7A6
   Evidence: PMID 14770309, 14770310

1061. HMR_5822
   isoleucine [extracellular] + Na+ [extracellular] + proline [cytosol] → isoleucine [cytosol] + Na+ [cytosol] + proline [extracellular]
   Genes: SLC7A6
   Evidence: PMID 14770309, 14770310

1062. HMR_5751
   isoleucine [cytosol] + Na+ [extracellular] + proline [extracellular] → isoleucine [extracellular] + Na+ [cytosol] + proline [cytosol]
   Genes: SLC7A6
   Evidence: PMID 14770309, 14770310

1063. HMR_5824
   isoleucine [extracellular] + Na+ [extracellular] + valine [cytosol] → isoleucine [cytosol] + Na+ [cytosol] + valine [extracellular]
   Genes: SLC7A6
   Evidence: PMID 14770309, 14770310

1064. HMR_5781
   isoleucine [cytosol] + Na+ [extracellular] + valine [extracellular] → isoleucine [extracellular] + Na+ [cytosol] + valine [cytosol]
   Genes: SLC7A6
   Evidence: PMID 14770309, 14770310

1065. HMR_5825
   isoleucine [extracellular] + Na+ [extracellular] + threonine [cytosol] → isoleucine [cytosol] + Na+ [cytosol] + threonine [extracellular]
   Genes: SLC7A6
   Evidence: PMID 14770309, 14770310

1066. HMR_5796
   isoleucine [cytosol] + Na+ [extracellular] + threonine [extracellular] → isoleucine [extracellular] + Na+ [cytosol] + threonine [cytosol]
   Genes: SLC7A6
   Evidence: PMID 14770309, 14770310

1067. HMR_5902
   isoleucine [extracellular] + lysine [cytosol] + Na+ [extracellular] → isoleucine [cytosol] + lysine [extracellular] + Na+ [cytosol]
   Genes: SLC7A6
   Evidence: PMID 14770309, 14770310

1068. HMR_5922
   isoleucine [cytosol] + lysine [extracellular] → isoleucine [extracellular] + lysine [cytosol]
   Genes: SLC7A9 or SLC7A6 or SLC3A1
   Evidence: PMID 14770309, 14770310

1069. HMR_5904
   isoleucine [extracellular] + Na+ [extracellular] + ornithine [cytosol] → isoleucine [cytosol] + Na+ [cytosol] + ornithine [extracellular]
   Genes: SLC7A6
   Evidence: PMID 14770309, 14770310

1070. HMR_5954
   isoleucine [cytosol] + ornithine [extracellular] → isoleucine [extracellular] + ornithine [cytosol]
   Genes: SLC7A9 or SLC7A6 or SLC3A1
   Evidence: PMID 14770309, 14770310

1071. HMR_9594
   chloride [extracellular] + isoleucine [extracellular] + 2 Na+ [extracellular] → chloride [cytosol] + isoleucine [cytosol] + 2 Na+ [cytosol]
   Genes: SLC6A9 or SLC6A14

1072. Iso-Leucine Transport by B0At3
   chloride [extracellular] + isoleucine [extracellular] + Na+ [extracellular] → chloride [cytosol] + isoleucine [cytosol] + Na+ [cytosol]
   Genes: CLTRN

1073. HMR_5854
   Na+ [extracellular] + ornithine [cytosol] + tryptophan [extracellular] → Na+ [cytosol] + ornithine [extracellular] + tryptophan [cytosol]
   Genes: SLC7A6
   Evidence: PMID 14770309, 14770310

1074. HMR_5942
   ornithine [extracellular] + serine [cytosol] → ornithine [cytosol] + serine [extracellular]
   Genes: SLC7A9 or SLC7A6 or SLC3A1
   Evidence: PMID 14770309, 14770310

1075. HMR_5859
   Na+ [extracellular] + ornithine [cytosol] + phenylalanine [extracellular] → Na+ [cytosol] + ornithine [extracellular] + phenylalanine [cytosol]
   Genes: SLC7A6
   Evidence: PMID 14770309, 14770310

1076. HMR_5943
   methionine [cytosol] + ornithine [extracellular] → methionine [extracellular] + ornithine [cytosol]
   Genes: SLC7A9 or SLC7A6 or SLC3A1
   Evidence: PMID 14770309, 14770310

1077. HMR_5650
   methionine [extracellular] + Na+ [extracellular] + serine [cytosol] → methionine [cytosol] + Na+ [cytosol] + serine [extracellular]
   Genes: SLC7A6 or SLC7A5
   Evidence: PMID 14770309, 14770310

1078. HMR_5635
   methionine [cytosol] + Na+ [extracellular] + serine [extracellular] → methionine [extracellular] + Na+ [cytosol] + serine [cytosol]
   Genes: SLC7A6 or SLC7A5
   Evidence: PMID 14770309, 14770310

1079. HMR_5651
   methionine [extracellular] + Na+ [extracellular] + tryptophan [cytosol] → methionine [cytosol] + Na+ [cytosol] + tryptophan [extracellular]
   Genes: SLC7A6 or SLC7A5
   Evidence: PMID 14770309, 14770310

1080. HMR_5666
   methionine [cytosol] + Na+ [extracellular] + tryptophan [extracellular] → methionine [extracellular] + Na+ [cytosol] + tryptophan [cytosol]
   Genes: SLC7A6 or SLC7A5
   Evidence: PMID 14770309, 14770310

1081. HMR_5652
   methionine [extracellular] + Na+ [extracellular] + phenylalanine [cytosol] → methionine [cytosol] + Na+ [cytosol] + phenylalanine [extracellular]
   Genes: SLC7A6 or SLC7A5
   Evidence: PMID 14770309, 14770310

1082. HMR_5681
   methionine [cytosol] + Na+ [extracellular] + phenylalanine [extracellular] → methionine [extracellular] + Na+ [cytosol] + phenylalanine [cytosol]
   Genes: SLC7A6
   Evidence: PMID 14770309, 14770310

1083. HMR_5653
   methionine [extracellular] + Na+ [extracellular] + tyrosine [cytosol] → methionine [cytosol] + Na+ [cytosol] + tyrosine [extracellular]
   Genes: SLC7A6 or SLC7A5
   Evidence: PMID 14770309, 14770310

1084. HMR_5696
   methionine [cytosol] + Na+ [extracellular] + tyrosine [extracellular] → methionine [extracellular] + Na+ [cytosol] + tyrosine [cytosol]
   Genes: SLC7A6
   Evidence: PMID 14770309, 14770310

1085. HMR_5655
   leucine [cytosol] + methionine [extracellular] + Na+ [extracellular] → leucine [extracellular] + methionine [cytosol] + Na+ [cytosol]
   Genes: SLC7A6 or SLC7A5
   Evidence: PMID 14770309, 14770310

1086. HMR_5725
   leucine [extracellular] + Na+ [extracellular] + serine [cytosol] → leucine [cytosol] + Na+ [cytosol] + serine [extracellular]
   Genes: SLC7A6
   Evidence: PMID 14770309, 14770310

1087. HMR_5640
   leucine [cytosol] + Na+ [extracellular] + serine [extracellular] → leucine [extracellular] + Na+ [cytosol] + serine [cytosol]
   Genes: SLC7A6 or SLC7A5
   Evidence: PMID 14770309, 14770310

1088. HMR_5726
   leucine [extracellular] + methionine [cytosol] + Na+ [extracellular] → leucine [cytosol] + methionine [extracellular] + Na+ [cytosol]
   Genes: SLC7A6
   Evidence: PMID 14770309, 14770310

1089. HMR_5670
   leucine [cytosol] + Na+ [extracellular] + tryptophan [extracellular] → leucine [extracellular] + Na+ [cytosol] + tryptophan [cytosol]
   Genes: SLC7A6 or SLC7A5
   Evidence: PMID 14770309, 14770310

1090. HMR_5727
   leucine [extracellular] + Na+ [extracellular] + tryptophan [cytosol] → leucine [cytosol] + Na+ [cytosol] + tryptophan [extracellular]
   Genes: SLC7A6
   Evidence: PMID 14770309, 14770310

1091. HMR_5685
   leucine [cytosol] + Na+ [extracellular] + phenylalanine [extracellular] → leucine [extracellular] + Na+ [cytosol] + phenylalanine [cytosol]
   Genes: SLC7A6
   Evidence: PMID 14770309, 14770310

1092. HMR_5728
   leucine [extracellular] + Na+ [extracellular] + phenylalanine [cytosol] → leucine [cytosol] + Na+ [cytosol] + phenylalanine [extracellular]
   Genes: SLC7A6
   Evidence: PMID 14770309, 14770310

1093. HMR_5700
   leucine [cytosol] + Na+ [extracellular] + tyrosine [extracellular] → leucine [extracellular] + Na+ [cytosol] + tyrosine [cytosol]
   Genes: SLC7A6
   Evidence: PMID 14770309, 14770310

1094. HMR_5729
   leucine [extracellular] + Na+ [extracellular] + tyrosine [cytosol] → leucine [cytosol] + Na+ [cytosol] + tyrosine [extracellular]
   Genes: SLC7A6
   Evidence: PMID 14770309, 14770310

1095. HMR_5746
   leucine [cytosol] + Na+ [extracellular] + proline [extracellular] → leucine [extracellular] + Na+ [cytosol] + proline [cytosol]
   Genes: SLC7A6
   Evidence: PMID 14770309, 14770310

1096. HMR_5731
   leucine [extracellular] + Na+ [extracellular] + proline [cytosol] → leucine [cytosol] + Na+ [cytosol] + proline [extracellular]
   Genes: SLC7A6
   Evidence: PMID 14770309, 14770310

1097. HMR_5776
   leucine [cytosol] + Na+ [extracellular] + valine [extracellular] → leucine [extracellular] + Na+ [cytosol] + valine [cytosol]
   Genes: SLC7A6
   Evidence: PMID 14770309, 14770310

1098. HMR_5733
   leucine [extracellular] + Na+ [extracellular] + valine [cytosol] → leucine [cytosol] + Na+ [cytosol] + valine [extracellular]
   Genes: SLC7A6
   Evidence: PMID 14770309, 14770310

1099. HMR_5791
   leucine [cytosol] + Na+ [extracellular] + threonine [extracellular] → leucine [extracellular] + Na+ [cytosol] + threonine [cytosol]
   Genes: SLC7A6
   Evidence: PMID 14770309, 14770310

1100. HMR_5734
   leucine [extracellular] + Na+ [extracellular] + threonine [cytosol] → leucine [cytosol] + Na+ [cytosol] + threonine [extracellular]
   Genes: SLC7A6
   Evidence: PMID 14770309, 14770310

1101. HMR_5916
   leucine [cytosol] + lysine [extracellular] → leucine [extracellular] + lysine [cytosol]
   Genes: SLC7A9 or SLC7A6 or SLC3A1
   Evidence: PMID 14770309, 14770310

1102. HMR_5872
   leucine [extracellular] + lysine [cytosol] + Na+ [extracellular] → leucine [cytosol] + lysine [extracellular] + Na+ [cytosol]
   Genes: SLC7A6
   Evidence: PMID 14770309, 14770310

1103. HMR_5948
   leucine [cytosol] + ornithine [extracellular] → leucine [extracellular] + ornithine [cytosol]
   Genes: SLC7A9 or SLC7A6 or SLC3A1
   Evidence: PMID 14770309, 14770310

1104. HMR_5874
   leucine [extracellular] + Na+ [extracellular] + ornithine [cytosol] → leucine [cytosol] + Na+ [cytosol] + ornithine [extracellular]
   Genes: SLC7A6
   Evidence: PMID 14770309, 14770310

1105. Transport of 3, 4-Dihydroxy-L-Phenylalanine by Lat1 in Association with 4F2Hc, Across the Apical Surface of the Membranes
   L-dopa [extracellular] + leucine [cytosol] → L-dopa [cytosol] + leucine [extracellular]
   Genes: SLC7A5 or SLC3A2
   Evidence: PMID 19035290, 12634921, 11901210

1106. HMR_8081
   L-dopa [cytosol] ⇌ L-dopa [extracellular]
   Genes: SLC16A10

1107. HMR_9595
   chloride [extracellular] + leucine [extracellular] + 2 Na+ [extracellular] → chloride [cytosol] + leucine [cytosol] + 2 Na+ [cytosol]
   Genes: SLC6A9 or SLC6A14

1108. Transport of L-Cystine in Exchange of L-Leucine by B0, +At Transporter
   cystine [extracellular] + leucine [cytosol] → cystine [cytosol] + leucine [extracellular]
   Genes: SLC7A9 or SLC3A1
   Evidence: PMID 10958334, 19184091, 18195088, 11546643

1109. Transport of L-Kynurenine, EC 5.1.3.1
   leucine [cytosol] + kynurenine [extracellular] ⇌ kynurenine [cytosol] + leucine [extracellular]
   Genes: SLC43A1

1110. Transport of L-Kynurenine
   kynurenine [extracellular] ⇌ kynurenine [cytosol]
   Genes: SLC43A1 or SLC43A2

1111. Transport of L-Kynurenine
   phenylalanine [cytosol] + kynurenine [extracellular] ⇌ kynurenine [cytosol] + phenylalanine [extracellular]
   Genes: SLC7A8

1112. HMR_5082
   phenylalanine [cytosol] ⇌ phenylalanine [extracellular]
   Genes: SLC7A2 or SLC7A8 or SLC7A5 or SLC16A10 or SLC36A1 or SLC7A1 or SLC43A1 or SLC7A7 or SLC7A3 or SLC43A2 or SLC3A2
   Evidence: PMID 12930836, 16288981, 911815, 10049700, 10574970, 11389679, 11557028, 11564694, 12824232, 14574404

1113. HMR_5319
   Na+ [extracellular] + phenylalanine [extracellular] → Na+ [cytosol] + phenylalanine [cytosol]
   Genes: SLC7A2 or SLC38A1 or SLC38A2 or SLC38A4 or SLC7A1 or SLC7A3 or SLC6A19 or SLC6A14

1114. HMR_5502
   phenylalanine [cytosol] + serine [extracellular] ⇌ phenylalanine [extracellular] + serine [cytosol]
   Genes: SLC7A5
   Evidence: PMID 14770309, 14770310

1115. HMR_5523
   phenylalanine [cytosol] + tryptophan [extracellular] ⇌ phenylalanine [extracellular] + tryptophan [cytosol]
   Genes: SLC7A5
   Evidence: PMID 14770309, 14770310

1116. HMR_5533
   phenylalanine [cytosol] + tyrosine [extracellular] ⇌ phenylalanine [extracellular] + tyrosine [cytosol]
   Genes: SLC7A5 or ABCA1
   Evidence: PMID 14770309, 14770310

1117. HMR_5536
   phenylalanine [cytosol] + proline [extracellular] ⇌ phenylalanine [extracellular] + proline [cytosol]
   Genes: SLC7A5 or ABCA1
   Evidence: PMID 14770309, 14770310

1118. HMR_5538
   phenylalanine [cytosol] + valine [extracellular] ⇌ phenylalanine [extracellular] + valine [cytosol]
   Genes: SLC7A5 or ABCA1
   Evidence: PMID 14770309, 14770310

1119. HMR_5539
   phenylalanine [cytosol] + threonine [extracellular] ⇌ phenylalanine [extracellular] + threonine [cytosol]
   Genes: SLC7A5 or ABCA1
   Evidence: PMID 14770309, 14770310

1120. HMR_5680
   Na+ [extracellular] + phenylalanine [extracellular] + serine [cytosol] → Na+ [cytosol] + phenylalanine [cytosol] + serine [extracellular]
   Genes: SLC7A6
   Evidence: PMID 14770309, 14770310

1121. HMR_5637
   Na+ [extracellular] + phenylalanine [cytosol] + serine [extracellular] → Na+ [cytosol] + phenylalanine [extracellular] + serine [cytosol]
   Genes: SLC7A6 or SLC7A5
   Evidence: PMID 14770309, 14770310

1122. HMR_5682
   Na+ [extracellular] + phenylalanine [extracellular] + tryptophan [cytosol] → Na+ [cytosol] + phenylalanine [cytosol] + tryptophan [extracellular]
   Genes: SLC7A6
   Evidence: PMID 14770309, 14770310

1123. HMR_5667
   Na+ [extracellular] + phenylalanine [cytosol] + tryptophan [extracellular] → Na+ [cytosol] + phenylalanine [extracellular] + tryptophan [cytosol]
   Genes: SLC7A6 or SLC7A5
   Evidence: PMID 14770309, 14770310

1124. HMR_5683
   Na+ [extracellular] + phenylalanine [extracellular] + tyrosine [cytosol] → Na+ [cytosol] + phenylalanine [cytosol] + tyrosine [extracellular]
   Genes: SLC7A6
   Evidence: PMID 14770309, 14770310

1125. HMR_5698
   Na+ [extracellular] + phenylalanine [cytosol] + tyrosine [extracellular] → Na+ [cytosol] + phenylalanine [extracellular] + tyrosine [cytosol]
   Genes: SLC7A6
   Evidence: PMID 14770309, 14770310

1126. HMR_5686
   Na+ [extracellular] + phenylalanine [extracellular] + proline [cytosol] → Na+ [cytosol] + phenylalanine [cytosol] + proline [extracellular]
   Genes: SLC7A6
   Evidence: PMID 14770309, 14770310

1127. HMR_5743
   Na+ [extracellular] + phenylalanine [cytosol] + proline [extracellular] → Na+ [cytosol] + phenylalanine [extracellular] + proline [cytosol]
   Genes: SLC7A6
   Evidence: PMID 14770309, 14770310

1128. HMR_5688
   Na+ [extracellular] + phenylalanine [extracellular] + valine [cytosol] → Na+ [cytosol] + phenylalanine [cytosol] + valine [extracellular]
   Genes: SLC7A6
   Evidence: PMID 14770309, 14770310

1129. HMR_5773
   Na+ [extracellular] + phenylalanine [cytosol] + valine [extracellular] → Na+ [cytosol] + phenylalanine [extracellular] + valine [cytosol]
   Genes: SLC7A6
   Evidence: PMID 14770309, 14770310

1130. HMR_5689
   Na+ [extracellular] + phenylalanine [extracellular] + threonine [cytosol] → Na+ [cytosol] + phenylalanine [cytosol] + threonine [extracellular]
   Genes: SLC7A6
   Evidence: PMID 14770309, 14770310

1131. HMR_5788
   Na+ [extracellular] + phenylalanine [cytosol] + threonine [extracellular] → Na+ [cytosol] + phenylalanine [extracellular] + threonine [cytosol]
   Genes: SLC7A6
   Evidence: PMID 14770309, 14770310

1132. HMR_5857
   lysine [cytosol] + Na+ [extracellular] + phenylalanine [extracellular] → lysine [extracellular] + Na+ [cytosol] + phenylalanine [cytosol]
   Genes: SLC7A6
   Evidence: PMID 14770309, 14770310

1133. HMR_5910
   lysine [extracellular] + serine [cytosol] → lysine [cytosol] + serine [extracellular]
   Genes: SLC7A9 or SLC7A6 or SLC3A1
   Evidence: PMID 14770309, 14770310

1134. HMR_5842
   lysine [cytosol] + Na+ [extracellular] + serine [extracellular] → lysine [extracellular] + Na+ [cytosol] + serine [cytosol]
   Genes: SLC7A6 or SLC3A1 or SLC7A7
   Evidence: PMID 14770309, 14770310

1135. HMR_5911
   lysine [extracellular] + methionine [cytosol] → lysine [cytosol] + methionine [extracellular]
   Genes: SLC7A9 or SLC7A6 or SLC3A1
   Evidence: PMID 14770309, 14770310

1136. HMR_5847
   lysine [cytosol] + methionine [extracellular] + Na+ [extracellular] → lysine [extracellular] + methionine [cytosol] + Na+ [cytosol]
   Genes: SLC7A6
   Evidence: PMID 14770309, 14770310

1137. HMR_5912
   lysine [extracellular] + tryptophan [cytosol] → lysine [cytosol] + tryptophan [extracellular]
   Genes: SLC7A9 or SLC7A6 or SLC3A1
   Evidence: PMID 14770309, 14770310

1138. HMR_5852
   lysine [cytosol] + Na+ [extracellular] + tryptophan [extracellular] → lysine [extracellular] + Na+ [cytosol] + tryptophan [cytosol]
   Genes: SLC7A6
   Evidence: PMID 14770309, 14770310

1139. HMR_5913
   lysine [extracellular] + phenylalanine [cytosol] → lysine [cytosol] + phenylalanine [extracellular]
   Genes: SLC7A9 or SLC7A6 or SLC3A1
   Evidence: PMID 14770309, 14770310

1140. HMR_5862
   lysine [cytosol] + Na+ [extracellular] + tyrosine [extracellular] → lysine [extracellular] + Na+ [cytosol] + tyrosine [cytosol]
   Genes: SLC7A6
   Evidence: PMID 14770309, 14770310

1141. HMR_5914
   lysine [extracellular] + tyrosine [cytosol] → lysine [cytosol] + tyrosine [extracellular]
   Genes: SLC7A9 or SLC7A6 or SLC3A1
   Evidence: PMID 14770309, 14770310

1142. HMR_5877
   lysine [cytosol] + Na+ [extracellular] + proline [extracellular] → lysine [extracellular] + Na+ [cytosol] + proline [cytosol]
   Genes: SLC7A6
   Evidence: PMID 14770309, 14770310

1143. HMR_5917
   lysine [extracellular] + proline [cytosol] → lysine [cytosol] + proline [extracellular]
   Genes: SLC7A9 or SLC7A6 or SLC3A1
   Evidence: PMID 14770309, 14770310

1144. HMR_5887
   lysine [cytosol] + Na+ [extracellular] + valine [extracellular] → lysine [extracellular] + Na+ [cytosol] + valine [cytosol]
   Genes: SLC7A6
   Evidence: PMID 14770309, 14770310

1145. HMR_5919
   lysine [extracellular] + valine [cytosol] → lysine [cytosol] + valine [extracellular]
   Genes: SLC7A9 or SLC7A6 or SLC3A1
   Evidence: PMID 14770309, 14770310

1146. HMR_5892
   lysine [cytosol] + Na+ [extracellular] + threonine [extracellular] → lysine [extracellular] + Na+ [cytosol] + threonine [cytosol]
   Genes: SLC7A6
   Evidence: PMID 14770309, 14770310

1147. HMR_5920
   lysine [extracellular] + threonine [cytosol] → lysine [cytosol] + threonine [extracellular]
   Genes: SLC7A9 or SLC7A6 or SLC3A1
   Evidence: PMID 14770309, 14770310

1148. HMR_6302
   lysine [cytosol] + ornithine [mitochondria] + H+ [inner mitochondria] → H+ [mitochondria] + lysine [mitochondria] + ornithine [cytosol]
   Genes: SLC25A15
   Evidence: PMID 14598172

1149. HMR_6301
   lysine [mitochondria] + ornithine [cytosol] + H+ [inner mitochondria] → H+ [mitochondria] + lysine [cytosol] + ornithine [mitochondria]
   Genes: SLC25A15
   Evidence: PMID 14598172

1150. HMR_6318
   citrulline [cytosol] + H+ [cytosol] + ornithine [mitochondria] → citrulline [mitochondria] + H+ [mitochondria] + ornithine [cytosol]
   Genes: SLC25A15
   Evidence: PMID 14598172

1151. HMR_6317
   citrulline [mitochondria] + ornithine [cytosol] + H+ [inner mitochondria] → citrulline [cytosol] + H+ [mitochondria] + ornithine [mitochondria]
   Genes: SLC25A15
   Evidence: PMID 14598172

1152. Citrulline Mitochondrial Transport via Proton Antiport, EC 3.2.1.14
   citrulline [mitochondria] ⇌ citrulline [cytosol]
   Genes: SLC25A15
   Evidence: PMID 14598172

1153. HMR_6327
   citrulline [mitochondria] + H+ [inner mitochondria] → citrulline [cytosol] + H+ [mitochondria]
   Genes: SLC25A15
   Evidence: PMID 14598172, 8132483

1154. HMR_5864
   Na+ [extracellular] + ornithine [cytosol] + tyrosine [extracellular] → Na+ [cytosol] + ornithine [extracellular] + tyrosine [cytosol]
   Genes: SLC7A6
   Evidence: PMID 14770309, 14770310

1155. HMR_5944
   ornithine [extracellular] + tryptophan [cytosol] → ornithine [cytosol] + tryptophan [extracellular]
   Genes: SLC7A9 or SLC7A6 or SLC3A1
   Evidence: PMID 14770309, 14770310

1156. HMR_5879
   Na+ [extracellular] + ornithine [cytosol] + proline [extracellular] → Na+ [cytosol] + ornithine [extracellular] + proline [cytosol]
   Genes: SLC7A6
   Evidence: PMID 14770309, 14770310

1157. HMR_5945
   ornithine [extracellular] + phenylalanine [cytosol] → ornithine [cytosol] + phenylalanine [extracellular]
   Genes: SLC7A9 or SLC7A6 or SLC3A1
   Evidence: PMID 14770309, 14770310

1158. HMR_5889
   Na+ [extracellular] + ornithine [cytosol] + valine [extracellular] → Na+ [cytosol] + ornithine [extracellular] + valine [cytosol]
   Genes: SLC7A6
   Evidence: PMID 14770309, 14770310

1159. HMR_5946
   ornithine [extracellular] + tyrosine [cytosol] → ornithine [cytosol] + tyrosine [extracellular]
   Genes: SLC7A9 or SLC7A6 or SLC3A1
   Evidence: PMID 14770309, 14770310

1160. HMR_5894
   Na+ [extracellular] + ornithine [cytosol] + threonine [extracellular] → Na+ [cytosol] + ornithine [extracellular] + threonine [cytosol]
   Genes: SLC7A6
   Evidence: PMID 14770309, 14770310

1161. HMR_5949
   ornithine [extracellular] + proline [cytosol] → ornithine [cytosol] + proline [extracellular]
   Genes: SLC7A9 or SLC7A6 or SLC3A1
   Evidence: PMID 14770309, 14770310

1162. HMR_5527
   proline [cytosol] + tryptophan [extracellular] ⇌ proline [extracellular] + tryptophan [cytosol]
   Genes: SLC7A5 or ABCA1
   Evidence: PMID 14770309, 14770310

1163. HMR_5544
   proline [cytosol] + tyrosine [extracellular] ⇌ proline [extracellular] + tyrosine [cytosol]
   Genes: SLC7A5
   Evidence: PMID 14770309, 14770310

1164. HMR_5564
   proline [cytosol] + valine [extracellular] ⇌ proline [extracellular] + valine [cytosol]
   Genes: SLC7A5
   Evidence: PMID 14770309, 14770310

1165. HMR_5565
   proline [cytosol] + threonine [extracellular] ⇌ proline [extracellular] + threonine [cytosol]
   Genes: SLC7A5
   Evidence: PMID 14770309, 14770310

1166. HMR_5740
   Na+ [extracellular] + proline [extracellular] + serine [cytosol] → Na+ [cytosol] + proline [cytosol] + serine [extracellular]
   Genes: SLC7A6
   Evidence: PMID 14770309, 14770310

1167. HMR_5641
   Na+ [extracellular] + proline [cytosol] + serine [extracellular] → Na+ [cytosol] + proline [extracellular] + serine [cytosol]
   Genes: SLC7A6 or SLC7A5
   Evidence: PMID 14770309, 14770310

1168. HMR_5741
   methionine [cytosol] + Na+ [extracellular] + proline [extracellular] → methionine [extracellular] + Na+ [cytosol] + proline [cytosol]
   Genes: SLC7A6
   Evidence: PMID 14770309, 14770310

1169. HMR_5656
   methionine [extracellular] + Na+ [extracellular] + proline [cytosol] → methionine [cytosol] + Na+ [cytosol] + proline [extracellular]
   Genes: SLC7A6 or SLC7A5
   Evidence: PMID 14770309, 14770310

1170. HMR_5771
   methionine [cytosol] + Na+ [extracellular] + valine [extracellular] → methionine [extracellular] + Na+ [cytosol] + valine [cytosol]
   Genes: SLC7A6
   Evidence: PMID 14770309, 14770310

1171. HMR_5658
   methionine [extracellular] + Na+ [extracellular] + valine [cytosol] → methionine [cytosol] + Na+ [cytosol] + valine [extracellular]
   Genes: SLC7A6 or SLC7A5
   Evidence: PMID 14770309, 14770310

1172. HMR_5786
   methionine [cytosol] + Na+ [extracellular] + threonine [extracellular] → methionine [extracellular] + Na+ [cytosol] + threonine [cytosol]
   Genes: SLC7A6
   Evidence: PMID 14770309, 14770310

1173. HMR_5659
   methionine [extracellular] + Na+ [extracellular] + threonine [cytosol] → methionine [cytosol] + Na+ [cytosol] + threonine [extracellular]
   Genes: SLC7A6 or SLC7A5
   Evidence: PMID 14770309, 14770310

1174. HMR_5091
   threonine [extracellular] → threonine [cytosol]
   Genes: SLC7A2 or SLC7A8 or SLC7A5 or SLC36A1 or SLC7A10 or SLC7A1 or SLC43A1 or SLC7A7 or SLC7A3 or SLC43A2 or SLC3A2
   Evidence: PMID 12930836, 16288981, 911815, 10049700, 10574970, 11389679, 11557028, 11564694, 12824232, 14574404

1175. HMR_5509
   serine [cytosol] + threonine [extracellular] ⇌ serine [extracellular] + threonine [cytosol]
   Genes: SLC7A5
   Evidence: PMID 14770309, 14770310

1176. HMR_5079
   serine [extracellular] → serine [cytosol]
   Genes: SLC7A2 or SLC7A8 or SLC7A5 or SLC36A1 or SLC7A10 or SLC7A1 or SLC43A1 or SLC7A7 or SLC7A3 or SLC43A2 or SLC3A2
   Evidence: PMID 12930836, 16288981, 911815, 10049700, 10574970, 11389679, 11557028, 11564694, 12824232, 14574404

1177. HMR_5501
   serine [cytosol] + tryptophan [extracellular] ⇌ serine [extracellular] + tryptophan [cytosol]
   Genes: SLC7A5
   Evidence: PMID 14770309, 14770310

1178. HMR_5503
   serine [cytosol] + tyrosine [extracellular] ⇌ serine [extracellular] + tyrosine [cytosol]
   Genes: SLC7A5
   Evidence: PMID 14770309, 14770310

1179. HMR_5508
   serine [cytosol] + valine [extracellular] ⇌ serine [extracellular] + valine [cytosol]
   Genes: SLC7A5
   Evidence: PMID 14770309, 14770310

1180. HMR_5636
   Na+ [extracellular] + serine [extracellular] + tryptophan [cytosol] → Na+ [cytosol] + serine [cytosol] + tryptophan [extracellular]
   Genes: SLC7A6 or SLC7A5
   Evidence: PMID 14770309, 14770310

1181. HMR_5665
   Na+ [extracellular] + serine [cytosol] + tryptophan [extracellular] → Na+ [cytosol] + serine [extracellular] + tryptophan [cytosol]
   Genes: SLC7A6 or SLC7A5
   Evidence: PMID 14770309, 14770310

1182. HMR_5638
   Na+ [extracellular] + serine [extracellular] + tyrosine [cytosol] → Na+ [cytosol] + serine [cytosol] + tyrosine [extracellular]
   Genes: SLC7A6 or SLC7A5
   Evidence: PMID 14770309, 14770310

1183. HMR_5695
   Na+ [extracellular] + serine [cytosol] + tyrosine [extracellular] → Na+ [cytosol] + serine [extracellular] + tyrosine [cytosol]
   Genes: SLC7A6
   Evidence: PMID 14770309, 14770310

1184. HMR_5643
   Na+ [extracellular] + serine [extracellular] + valine [cytosol] → Na+ [cytosol] + serine [cytosol] + valine [extracellular]
   Genes: SLC7A6 or SLC7A5
   Evidence: PMID 14770309, 14770310

1185. HMR_5770
   Na+ [extracellular] + serine [cytosol] + valine [extracellular] → Na+ [cytosol] + serine [extracellular] + valine [cytosol]
   Genes: SLC7A6
   Evidence: PMID 14770309, 14770310

1186. HMR_5644
   Na+ [extracellular] + serine [extracellular] + threonine [cytosol] → Na+ [cytosol] + serine [cytosol] + threonine [extracellular]
   Genes: SLC7A6 or SLC1A5 or SLC1A4
   Evidence: PMID 14770309, 14770310

1187. HMR_5785
   Na+ [extracellular] + serine [cytosol] + threonine [extracellular] → Na+ [cytosol] + serine [extracellular] + threonine [cytosol]
   Genes: SLC7A6 or SLC1A5 or SLC1A4
   Evidence: PMID 14770309, 14770310

1188. HMR_6374
   H+ [extracellular] + serine [extracellular] → H+ [cytosol] + serine [cytosol]
   Genes: SLC36A1 or SLC36A4
   Evidence: PMID 12748860

1189. HMR_8687
   cystine [extracellular] + serine [cytosol] → cystine [cytosol] + serine [extracellular]
   Genes: SLC7A9 or SLC7A6 or SLC3A1

1190. HMR_6375
   Na+ [extracellular] + serine [extracellular] → Na+ [cytosol] + serine [cytosol]
   Genes: SLC6A15 or SLC38A1 or SLC38A2 or SLC38A4 or SLC6A19 or SLC6A14
   Evidence: PMID 12845534, 10823827, 11452978, 15632147

1191. HMR_4468
   serine [cytosol] ⇌ serine [peroxisome]

1192. HMR_6381
   H+ [cytosol] + Na+ [extracellular] + serine [extracellular] → H+ [extracellular] + Na+ [cytosol] + serine [cytosol]
   Genes: SLC38A5 or SLC38A1 or SLC38A2 or SLC38A4 or SLC6A14
   Evidence: PMID 12845534

1193. HMR_8735
   H+ [cytosol] + 2 Na+ [extracellular] + serine [extracellular] → H+ [extracellular] + 2 Na+ [cytosol] + serine [cytosol]
   Genes: SLC38A5

1194. HMR_9600
   chloride [extracellular] + 2 Na+ [extracellular] + serine [extracellular] → chloride [cytosol] + 2 Na+ [cytosol] + serine [cytosol]
   Genes: SLC6A9 or SLC6A14

1195. Serine Transport by B0At3
   chloride [extracellular] + Na+ [extracellular] + serine [extracellular] → chloride [cytosol] + Na+ [cytosol] + serine [cytosol]
   Genes: CLTRN

1196. HMR_5530
   threonine [cytosol] + tryptophan [extracellular] ⇌ threonine [extracellular] + tryptophan [cytosol]
   Genes: SLC7A5 or ABCA1
   Evidence: PMID 14770309, 14770310

1197. HMR_5326
   Na+ [extracellular] + threonine [extracellular] → Na+ [cytosol] + threonine [cytosol]
   Genes: SLC6A15 or SLC38A1 or SLC38A2 or SLC38A4 or SLC6A14
   Evidence: PMID 12845534, 10823827, 11452978, 15632147

1198. HMR_5547
   threonine [cytosol] + tyrosine [extracellular] ⇌ threonine [extracellular] + tyrosine [cytosol]
   Genes: SLC7A5 or SLC4A5
   Evidence: PMID 14770309, 14770310

1199. HMR_5572
   threonine [cytosol] + valine [extracellular] ⇌ threonine [extracellular] + valine [cytosol]
   Genes: SLC7A5
   Evidence: PMID 14770309, 14770310

1200. HMR_5787
   Na+ [extracellular] + threonine [extracellular] + tryptophan [cytosol] → Na+ [cytosol] + threonine [cytosol] + tryptophan [extracellular]
   Genes: SLC7A6
   Evidence: PMID 14770309, 14770310

1201. HMR_5674
   Na+ [extracellular] + threonine [cytosol] + tryptophan [extracellular] → Na+ [cytosol] + threonine [extracellular] + tryptophan [cytosol]
   Genes: SLC7A6 or SLC7A5
   Evidence: PMID 14770309, 14770310

1202. HMR_5789
   Na+ [extracellular] + threonine [extracellular] + tyrosine [cytosol] → Na+ [cytosol] + threonine [cytosol] + tyrosine [extracellular]
   Genes: SLC7A6
   Evidence: PMID 14770309, 14770310

1203. HMR_5704
   Na+ [extracellular] + threonine [cytosol] + tyrosine [extracellular] → Na+ [cytosol] + threonine [extracellular] + tyrosine [cytosol]
   Genes: SLC7A6
   Evidence: PMID 14770309, 14770310

1204. HMR_5792
   Na+ [extracellular] + proline [cytosol] + threonine [extracellular] → Na+ [cytosol] + proline [extracellular] + threonine [cytosol]
   Genes: SLC7A6
   Evidence: PMID 14770309, 14770310

1205. HMR_5742
   Na+ [extracellular] + proline [extracellular] + tryptophan [cytosol] → Na+ [cytosol] + proline [cytosol] + tryptophan [extracellular]
   Genes: SLC7A6
   Evidence: PMID 14770309, 14770310

1206. HMR_5671
   Na+ [extracellular] + proline [cytosol] + tryptophan [extracellular] → Na+ [cytosol] + proline [extracellular] + tryptophan [cytosol]
   Genes: SLC7A6 or SLC7A5
   Evidence: PMID 14770309, 14770310

1207. HMR_5744
   Na+ [extracellular] + proline [extracellular] + tyrosine [cytosol] → Na+ [cytosol] + proline [cytosol] + tyrosine [extracellular]
   Genes: SLC7A6
   Evidence: PMID 14770309, 14770310

1208. HMR_5701
   Na+ [extracellular] + proline [cytosol] + tyrosine [extracellular] → Na+ [cytosol] + proline [extracellular] + tyrosine [cytosol]
   Genes: SLC7A6
   Evidence: PMID 14770309, 14770310

1209. HMR_5748
   Na+ [extracellular] + proline [extracellular] + valine [cytosol] → Na+ [cytosol] + proline [cytosol] + valine [extracellular]
   Genes: SLC7A6
   Evidence: PMID 14770309, 14770310

1210. HMR_5777
   Na+ [extracellular] + proline [cytosol] + valine [extracellular] → Na+ [cytosol] + proline [extracellular] + valine [cytosol]
   Genes: SLC7A6
   Evidence: PMID 14770309, 14770310

1211. HMR_5749
   Na+ [extracellular] + proline [extracellular] + threonine [cytosol] → Na+ [cytosol] + proline [cytosol] + threonine [extracellular]
   Genes: SLC7A6
   Evidence: PMID 14770309, 14770310

1212. Transport of L-Proline   via Proton Symport, Reversible, Lysosomal, EC 1.14.11.2
   H+ [lysosome] + proline [lysosome] ⇌ H+ [cytosol] + proline [cytosol]
   Genes: SLC36A1
   Evidence: PMID 11390972, 11959859

1213. Aspartate Intake by System Asct-1 Transporter
   aspartate [extracellular] + Na+ [extracellular] + proline [cytosol] → aspartate [cytosol] + Na+ [cytosol] + proline [extracellular]
   Genes: SLC1A4
   Evidence: PMID 14502423, 11824937

1214. HMR_3863
   3-sulfinoalanine [cytosol] + aspartate [mitochondria] ⇌ 3-sulfinoalanine [mitochondria] + aspartate [cytosol]
   Genes: SLC25A13 or SLC25A12

1215. HMR 3864
   3-sulfinoalanine [mitochondria] + glutamate [cytosol] + H+ [inner mitochondria] → 3-sulfinoalanine [cytosol] + glutamate [mitochondria] + H+ [mitochondria]
   Genes: SLC25A13 or SLC25A12

1216. HMR_6373
   H+ [extracellular] + proline [extracellular] → H+ [cytosol] + proline [cytosol]
   Genes: SLC36A1 or SLC36A4
   Evidence: PMID 12748860

1217. Glutamate Intake by System Asct-1 Transporter
   glutamate [extracellular] + Na+ [extracellular] + proline [cytosol] → glutamate [cytosol] + Na+ [cytosol] + proline [extracellular]
   Genes: SLC1A4
   Evidence: PMID 14502423, 11824937

1218. HMR_4931
   cystine [extracellular] + glutamate [cytosol] → cystine [cytosol] + glutamate [extracellular]
   Genes: SLC7A11 or SLC3A2
   Evidence: PMID 14770309, 14770310

1219. HMR_4932
   glutamate [extracellular] + H+ [extracellular] + K+ [cytosol] + 3 Na+ [extracellular] → glutamate [cytosol] + H+ [cytosol] + K+ [extracellular] + 3 Na+ [cytosol]
   Genes: SLC1A3 or SLC1A6 or SLC1A1 or SLC1A2 or SLC1A7
   Evidence: PMID 14530974

1220. HMR_5332
   ATP [cytosol] + glutamate [cytosol] + H2O [cytosol] → ADP [cytosol] + glutamate [extracellular] + Pi [cytosol]
   Genes: SLC17A6 or SLC17A7 or SLC17A8

1221. HMR_5330
   glutamate [extracellular] + Na+ [extracellular] → glutamate [cytosol] + Na+ [cytosol]
   Genes: SLC1A3 or SLC1A6 or SLC1A1 or SLC1A2 or SLC1A7 or SLC6A19 or SLC25A20
   Evidence: PMID 10823827

1222. HMR_3825
   aspartate [mitochondria] + glutamate [cytosol] + H+ [inner mitochondria] → aspartate [cytosol] + glutamate [mitochondria] + H+ [mitochondria]
   Genes: SLC25A13 or SLC25A12
   Evidence: PMID 14598172, 18406340

1223. HMR_5122
   glutamate [cytosol] + H+ [cytosol] → glutamate [mitochondria] + H+ [mitochondria]
   Genes: SLC25A22 or SLC25A18
   Evidence: PMID 14598172, 8132483

1224. L-Glutamate Secretion via Secretory Vesicle (ATP Driven), EC 2.7.2.11
   ATP [cytosol] + glutamate [cytosol] + H2O [cytosol] → ADP [cytosol] + glutamate [extracellular] + H+ [cytosol] + Pi [cytosol]
   Genes: SLC17A6 or SLC17A7 or SLC17A8
   Evidence: PMID 11432869, 12811560, 15383652

1225. Orotate-Glutamate Antiport, EC 3.1.1.31
   glutamate [cytosol] + orotate [extracellular] ⇌ glutamate [extracellular] + orotate [cytosol]
   Genes: SLC22A7

1226. Glutamate Transport by B0At3
   chloride [extracellular] + glutamate [extracellular] + Na+ [extracellular] → chloride [cytosol] + glutamate [cytosol] + Na+ [cytosol]
   Genes: CLTRN